One subsystem of AraGEM3 (AsaLap/PlantGEMs), a genome-scale metabolic model of Arabidopsis thaliana: 3 reactions and 4 genes.

1. tRNA synthetase class II (G, H, P and S) family protein, EC 6.1.1.14
   ATP_c + Glycine_c + tRNA(Gly)_c => AMP_c + Pyrophosphate_c + Glycyl-tRNA(Gly)_c  (cytosol)
   Genes: AT1G29870 or AT1G29880

2. seryl-tRNA synthetase, putative / serine--tRNA ligase, putative, EC 6.1.1.11
   ATP_c + L-Serine_c + tRNA(Ser)_c => AMP_c + Pyrophosphate_c + L-Seryl-tRNA(Ser)_c  (cytosol)
   Genes: AT5G27470

3. threonyl-tRNA synthetase, EC 6.1.1.3
   ATP_c + L-Threonine + tRNA(Thr)_c => AMP_c + Pyrophosphate_c + L-Threonyl-tRNA(Thr)_c  (cytosol)
   Genes: AT5G26830

Genes: AT1G29870, AT1G29880, AT5G27470, AT5G26830

Subsystem: Aminoacyl-tRNA biosynthesis; Glycine, serine and threonine metabolism